Anaplerotic Reactions in an organism or community that the file does not name
Subsystem of P1_A2 (Mvgnu/glyclact), a genome-scale metabolic model of an organism or community that the file does not name. It holds 8 reactions and 10 genes.
The model file names no subsystems; reactions are grouped by the subsystem or pathway that their identifiers have in BiGG, VMH, KEGG or MetaCyc, so a group may be only a fragment of its pathway.

- Isocitrate -> Glyoxylate + Succinate in the cytosol. Isocitrate lyase (EC 4.1.3.1), encoded by AJJDEDNH_04421. Rhea 13245, 13246; KEGG R00479; MetaNetX MNXR100789.
- Acetyl-CoA + Glyoxylate + H2O -> CoA + H+ + L-Malate in the cytosol. Malate synthase (EC 2.3.3.9), encoded by AJJDEDNH_04422. Rhea 18181, 18182; KEGG R00472; MetaNetX MNXR101347.
- L-Malate + NAD+ -> CO2 + NADH + Pyruvate in the cytosol. Malic enzyme (NAD) (EC 1.1.1.38, 1.1.1.39), encoded by AJJDEDNH_02679. Rhea 12653, 12654; KEGG R00214; MetaNetX MNXR101446.
- L-Malate + NADP+ -> CO2 + NADPH + Pyruvate in the cytosol. Malic enzyme (NADP) (EC 1.1.1.40), encoded by AJJDEDNH_03872. Rhea 18253, 18254; KEGG R00216; MetaNetX MNXR101443.
- H2O + Diphosphate -> H+ + 2 Phosphate in the cytosol. Inorganic diphosphatase (EC 3.6.1.1), encoded by AJJDEDNH_01429 or AJJDEDNH_02752 or AJJDEDNH_03413 or AJJDEDNH_03904. Rhea 24576, 24577; KEGG R00004; MetaNetX MNXR100808.
- H2O + Inorganic triphosphate -> H+ + Phosphate + Diphosphate in the cytosol. Inorganic triphosphatase (EC 3.6.1.25), encoded by AJJDEDNH_03413 or AJJDEDNH_03904. Rhea 14157, 14158; KEGG R00138; MetaNetX MNXR103069.
- CO2 + H2O + Phosphoenolpyruvate -> H+ + Oxaloacetate + Phosphate in the cytosol. Phosphoenolpyruvate carboxylase (EC 4.1.1.31), encoded by AJJDEDNH_04173. Rhea 23072, 23073; KEGG R00345; MetaNetX MNXR103096.
- ATP + Oxaloacetate -> ADP + CO2 + Phosphoenolpyruvate in the cytosol. Phosphoenolpyruvate carboxykinase (EC 4.1.1.49), encoded by AJJDEDNH_02194. Rhea 18617, 18618; KEGG R00341; MetaNetX MNXR103099.

Genes: AJJDEDNH_04421, AJJDEDNH_04422, AJJDEDNH_02679, AJJDEDNH_03872, AJJDEDNH_01429, AJJDEDNH_02752, AJJDEDNH_03413, AJJDEDNH_03904, AJJDEDNH_04173, AJJDEDNH_02194